Lysine metabolism in an organism or community that the file does not name
Subsystem of NT5007 (franciscozorrilla/melanie_screen_GEMs), a genome-scale metabolic model of an organism or community that the file does not name. It holds 6 reactions and 2 genes.
The model file names no subsystems; reactions are grouped by the subsystem or pathway that their identifiers have in BiGG, VMH, KEGG or MetaCyc, so a group may be only a fragment of its pathway.

reaction | equation | compartment | EC | gene rule | PMID
LYSMO: Lysine oxygenase | L-Lysine + O2 => CO2 + H+ + H2O + 5-Aminopentanamide | cytosol | 1.13.12.2 | - | -
APENTAMAH | H2O + 5-Aminopentanamide => 5-Aminopentanoate + Ammonia | cytosol | 3.5.1.30 | - | -
APTNAT: 5-aminopentanoate:2-oxoglutarate aminotransferase | 2-Oxoglutarate + 5-Aminopentanoate <=> L-Glutamate + 5-Oxopentanoate | cytosol | 2.6.1.48 | - | -
OXPTNDH: Glutarate-semialdehyde:NAD+ oxidoreductase | H2O + NAD+ + 5-Oxopentanoate => 2 H+ + NADH + Glutarate | cytosol | 1.2.1.20 | NZ_WBOA01000001_1_358 or NZ_WBOA01000004_1_46 | -
GLCOAS: Glutaryl-CoA synthetase | ATP + CoA + Glutarate => ADP + Phosphate + Glutaryl-CoA | cytosol | 6.2.1.6 | - | -
GLUTCOADHc: Glutaryl-CoA dehydrogenase (citosol) | FAD + H+ + Glutaryl-CoA => Crotonoyl-CoA + CO2 + FADH2 | cytosol | 1.3.99.7 | - | -

Genes: NZ_WBOA01000001_1_358, NZ_WBOA01000004_1_46